Glyoxylate and dicarboxylate metabolism in Megamonas hypermegale ART12/1
Subsystem of 657316.3 (emmamglass/PATHGENN), a genome-scale metabolic model of Megamonas hypermegale ART12/1. It holds 7 reactions and 20 genes.
The model file names no subsystems; reactions are grouped by the subsystem or pathway that their identifiers have in BiGG, VMH, KEGG or MetaCyc, so a group may be only a fragment of its pathway.
Gene identifiers with a prefix, such as mhg:MHY_20800, appear to be sequence matches in KEGG and can belong to other species.

reaction | equation | compartment | EC | gene rule | PMID
2-Keto-4-Hydroxyglutaric Aldolase | 4-Hydroxy-2-oxoglutarate <=> Pyruvate + Glyoxalate | cytosol | 4.1.3.16, 4.1.3.42 | mhg:MHY_20800 or mfun:GXM21_01795 | -
Glycolate dehydrogenase (NAD) | Glycolate + NAD <=> Glyoxalate + NADH + H+ | cytosol | 1.1.1.26, 1.1.1.29, 1.1.99.14 | kro:BVG79_p1000110 | -
Phosphoglycolate Phosphatase, Glyoxysomal | 2-Phosphoglycolate + H2O => Phosphate + Glycolate | cytosol | 3.1.3.18 | mhg:MHY_08350 or mfun:GXM21_12400 or mhg:MHY_01480 or mhg:MHY_03160 or mfun:GXM21_10860 | -
(S)-2-Hydroxy-Acid Oxidase | O2 + Glycolate => H2O2 + Glyoxalate | cytosol | 1.1.3.15 | mhg:MHY_15050 or dai:Desaci_0970 or mfun:GXM21_04085 or bts:Btus_1991 | -
Aminomethyltransferase | Glycine + NAD + Tetrahydrofolate <=> 5-10-Methylenetetrahydrofolate + NADH + CO2 + NH3 | cytosol | 1.4.4.2, 1.8.1.4, 2.1.2.10 | mhg:MHY_28890 or mfun:GXM21_00815 or mhg:MHY_28860 or mhg:MHY_28900 or fper:ACH24_00555 or mhg:MHY_28880 | -
1,2-Ethanediol:Nad+ Oxidoreductase | 1,2-Ethanediol + NAD <=> NADH + H+ + Glycolaldehyde | cytosol | 1.1.1.77 | mhg:MHY_22270 | -
(2S)-ethylmalonyl-CoA epimerase | Ethylmalonyl-CoA <=> (2R)-ethylmalonyl-CoA | cytosol | 5.1.99.1 | mfun:GXM21_09815 | -